Histidine metabolism in Lacticaseibacillus casei
Subsystem of Lactobacillus casei strain BM-LC14617 (Tjmoutinho/Lactobacillus), a genome-scale metabolic model of Lacticaseibacillus casei. It holds 15 reactions and 15 genes.
The model file names no subsystems; reactions are grouped by the subsystem or pathway that their identifiers have in BiGG, VMH, KEGG or MetaCyc, so a group may be only a fragment of its pathway.

1. 5-Amino-2-oxopentanoate:2-oxoglutarate aminotransferase, EC 2.6.1.9
   2-Oxoglutarate + L-histidinol-phosphate <=> L-Glutamate + imidazole acetol-phosphate  (cytosol)
   Genes: 1582__SBML_DOT1SBML_DOT__peg_._449 or 1582__SBML_DOT1SBML_DOT__peg_._460

2. N-Formyl-L-glutamate amidohydrolase, EC 3.5.1.68
   H2O + N-Formyl-L-glutamate <=> L-Glutamate + Formate  (cytosol)
   Genes: 1582__SBML_DOT1SBML_DOT__peg_._532

3. N-Formimino-L-glutamate formiminohydrolase, EC 3.5.3.8
   L-Glutamate + Formamide => H2O + N-Formimino-L-glutamate  (cytosol)
   Genes: 1582__SBML_DOT1SBML_DOT__peg_._148

4. 5-Formiminotetrahydrofolate:L-glutamate N-formiminotransferase, EC 2.1.2.5
   L-Glutamate + 5-Formiminotetrahydrofolate <=> Tetrahydrofolate + N-Formimino-L-glutamate  (cytosol)
   Genes: 1582__SBML_DOT1SBML_DOT__peg_._1350

5. N-Formyl-L-aspartate amidohydrolase, EC 3.5.1.15, 3.5.1.8
   H2O + N-Formyl-L-aspartate <=> L-Aspartate + Formate  (cytosol)
   Genes: 1582__SBML_DOT1SBML_DOT__peg_._1068

6. 1-(5-phospho-D-ribosyl)-ATP:diphosphate phospho-alpha-D-ribosyl-transferase, EC 2.4.2.17
   ATP + PRPP => PPi + H+ + Phosphoribosyl-ATP  (cytosol)
   Genes: 1582__SBML_DOT1SBML_DOT__peg_._451

7. Phosphoribosyl-ATP pyrophosphohydrolase, EC 3.6.1.31
   H2O + Phosphoribosyl-ATP => PPi + 2 H+ + Phosphoribosyl-AMP  (cytosol)
   Genes: 1582__SBML_DOT1SBML_DOT__peg_._458 and 1582__SBML_DOT1SBML_DOT__peg_._459

8. 1-(5-phospho-D-ribosyl)-AMP 1,6-hydrolase, EC 3.5.4.19
   H2O + Phosphoribosyl-AMP <=> phosphoribosylformiminoaicar-phosphate  (cytosol)
   Genes: 1582__SBML_DOT1SBML_DOT__peg_._458 and 1582__SBML_DOT1SBML_DOT__peg_._459

9. N-(5'-Phospho-D-ribosylformimino)-5-amino-1- (5''-phospho-D-ribosyl)-4-imidazolecarboxamide ketol-isomerase, EC 5.3.1.16
   H+ + phosphoribosylformiminoaicar-phosphate <=> phosphoribulosylformimino-AICAR-phosphate  (cytosol)
   Genes: 1582__SBML_DOT1SBML_DOT__peg_._456

10. Imidazole-glycerol-3-phosphate synthase, EC 2.4.2.-, 4.1.3.-, 4.3.2.10
   L-Glutamine + phosphoribulosylformimino-AICAR-phosphate => L-Glutamate + 2 H+ + D-erythro-imidazol-glycerol-phosphate + AICAR  (cytosol)
   Genes: 1582__SBML_DOT1SBML_DOT__peg_._457

11. D-erythro-1-(Imidazol-4-yl)glycerol 3-phosphate hydro-lyase, EC 4.2.1.19
   D-erythro-imidazol-glycerol-phosphate => H2O + imidazole acetol-phosphate  (cytosol)
   Genes: 1582__SBML_DOT1SBML_DOT__peg_._454

12. L-Histidinol-phosphate phosphohydrolase, EC 3.1.3.15
   H2O + L-histidinol-phosphate => Phosphate + L-Histidinol  (cytosol)
   Genes: 1582__SBML_DOT1SBML_DOT__peg_._516

13. L-Histidinol:NAD+ oxidoreductase, EC 1.1.1.23
   NAD + L-Histidinol <=> NADH + H+ + L-Histidinal  (cytosol)
   Genes: 1582__SBML_DOT1SBML_DOT__peg_._453 or 1582__SBML_DOT1SBML_DOT__peg_._453

14. L-Histidinal:NAD+ oxidoreductase, EC 1.1.1.23
   H2O + NAD + L-Histidinal => NADH + 2 H+ + L-Histidine  (cytosol)
   Genes: 1582__SBML_DOT1SBML_DOT__peg_._453 or 1582__SBML_DOT1SBML_DOT__peg_._453

15. beta-Alanyl-N(pai)-methyl-L-histidine hydrolase, EC 3.4.13.20, 3.4.13.5
   H2O + Anserine <=> beta-Alanine + 1-Methylhistidine  (cytosol)
   Genes: 1582__SBML_DOT1SBML_DOT__peg_._1276

Genes: 1582__SBML_DOT1SBML_DOT__peg_._449, 1582__SBML_DOT1SBML_DOT__peg_._460, 1582__SBML_DOT1SBML_DOT__peg_._451, 1582__SBML_DOT1SBML_DOT__peg_._516, 1582__SBML_DOT1SBML_DOT__peg_._453, 1582__SBML_DOT1SBML_DOT__peg_._532, 1582__SBML_DOT1SBML_DOT__peg_._458, 1582__SBML_DOT1SBML_DOT__peg_._459, 1582__SBML_DOT1SBML_DOT__peg_._1276, 1582__SBML_DOT1SBML_DOT__peg_._456, 1582__SBML_DOT1SBML_DOT__peg_._1068, 1582__SBML_DOT1SBML_DOT__peg_._457, 1582__SBML_DOT1SBML_DOT__peg_._148, 1582__SBML_DOT1SBML_DOT__peg_._454, 1582__SBML_DOT1SBML_DOT__peg_._1350